Path2Models BMID000000141657: Phenylalanine metabolism
Organism: Clostridium botulinum (strain Alaska E43 / Type E3)
8 reactions and 17 genes.
The model assigns no subsystems; reactions are grouped by the KEGG pathway of their KEGG reaction, so a group may be only a fragment of its pathway. Arrows are two-way because the pipeline did not curate directions.

- 2-oxoglutarate + L-phenylalanine ⇌ keto-phenylpyruvate + L-glutamate in the intracellular. L-Phenylalanine:2-oxoglutarate aminotransferase (EC 2.6.1.1, 2.6.1.24, 2.6.1.42, 2.6.1.5, 2.6.1.57, 2.6.1.58, 2.6.1.60, 2.6.1.7, 2.6.1.9), encoded by CLH_2629 or CLH_0758 or CLH_3045 or MetaCyc_GHKO_3036_MONOMER or MetaCyc_GHKO_3206_MONOMER or MetaCyc_GHKO_753_MONOMER or MetaCyc_GHKO_2719_MONOMER. KEGG R00694.
- H2O + NAD(+) + L-phenylalanine ⇌ H(+) + NADH(2-) + NH4(+) + keto-phenylpyruvate in the intracellular. L-phenylalanine:NAD+ oxidoreductase (deaminating) (EC 1.4.1.20, 1.4.1.9), encoded by CLH_0758 or CLH_2629 or CLH_3045. KEGG R00688.
- H(+) + NADH(2-) + 3-oxoadipyl-CoA(5-) ⇌ 3-hydroxyadipyl-CoA + NAD(+) in the intracellular. (S)-3-hydroxyacyl-CoA:NAD+ oxidoreductase (EC 1.1.1.157, 1.1.1.35), encoded by CLH_0365 or CLH_1365. KEGG R06941.
- H(+) + NADH(2-) + acetyl-CoA(4-) ⇌ CoA + acetaldehyde + NAD(+) in the intracellular. acetaldehyde:NAD+ oxidoreductase (CoA-acetylating) (EC 1.2.1.10), encoded by CLH_1388 or CLH_1998 or MetaCyc_GHKO_1383_MONOMER. KEGG R00228.
- H(+) + NADH(2-) + phenylacetaldehyde ⇌ 2-phenylethanol + NAD(+) in the intracellular. Phenylethylalcohol:NAD+ oxidoreductase (EC 1.1.1.1, 1.1.1.90), encoded by MetaCyc_GHKO_2743_MONOMER or MetaCyc_GHKO_1364_MONOMER or MetaCyc_GHKO_1370_MONOMER or MetaCyc_GHKO_1990_MONOMER. KEGG R02611.
- H2O + dioxygen + L-phenylalanine ⇌ NH4(+) + keto-phenylpyruvate + hydrogen peroxide in the intracellular. L-Phenylalanine:oxygen oxidoreductase (deaminating) (EC 1.4.3.2), encoded by CLH_0758 or CLH_2629 or CLH_3045. KEGG R00689.
- pyruvate + L-phenylalanine ⇌ keto-phenylpyruvate + L-alanine zwitterion in the intracellular. L-phenylalanine:pyruvate aminotransferase (EC 2.6.1.58), encoded by CLH_0758 or CLH_2629 or CLH_3045. KEGG R00692.
- dioxygen + L-phenylalanine ⇌ CO(2) + 2-phenylacetamide in the intracellular. L-Phenylalanine:oxygen 2-oxidoreductase (decarboxylating) (EC 1.11.1.21, 1.11.1.7), encoded by CLH_1313. KEGG R00698.